A KEGG organism pathway
Organism: Rhodospirillum centenum (Prokaryotes > Bacteria > Alphaproteobacteria > Rhodospirillum) (part 1 of 2)
Derived from the reference map by orthology, which does not show that the pathway is active here.

Reaction sequence 1:
1. CO2 + D-Ribulose 1,5-bisphosphate <=> 3-Phospho-D-glycerate. D-Ribulose 1,5-bisphosphate + CO2 + H2O <=> 2 3-Phospho-D-glycerate (R00024, EC 4.1.1.39). Catalysed by ribulose-bisphosphate carboxylase large chain: cbbL2 (RC1_0239), cbbL1 (RC1_4061); ribulose-bisphosphate carboxylase small chain: ccbS2 (RC1_0240), cbbS1 (RC1_4062).
2. 3-Phospho-D-glycerate <=> 3-Phospho-D-glyceroyl phosphate. ATP + 3-Phospho-D-glycerate <=> ADP + 3-Phospho-D-glyceroyl phosphate (R01512, EC 2.7.2.3). Catalysed by phosphoglycerate kinase: pgk (RC1_3381).
3. 3-Phospho-D-glyceroyl phosphate <=> D-Glyceraldehyde 3-phosphate. D-Glyceraldehyde 3-phosphate + Orthophosphate + NAD+ <=> 3-Phospho-D-glyceroyl phosphate + NADH + H+ (R01061, EC 1.2.1.12). Catalysed by glyceraldehyde 3-phosphate dehydrogenase (phosphorylating): gap (RC1_1818).
4. D-Glyceraldehyde 3-phosphate <=> Glycerone phosphate (R01015, EC 5.3.1.1). Catalysed by triosephosphate isomerase (TIM): tpiA (RC1_0112).
5. D-Glyceraldehyde 3-phosphate + Glycerone phosphate <=> D-Fructose 1,6-bisphosphate. D-Fructose 1,6-bisphosphate <=> Glycerone phosphate + D-Glyceraldehyde 3-phosphate (R01068, EC 4.1.2.13). Catalysed by fructose-bisphosphate aldolase, class II: cbbA (RC1_4068); fructose-bisphosphate aldolase, class I: fbaB (RC1_1822).
6. D-Fructose 1,6-bisphosphate <=> D-Fructose 6-phosphate. D-Fructose 1,6-bisphosphate + H2O <=> D-Fructose 6-phosphate + Orthophosphate (R00762, EC 3.1.3.11). Catalysed by fructose-1,6-bisphosphatase I: cbbF (RC1_4065); fructose-1,6-bisphosphatase II / sedoheptulose-1,7-bisphosphatase: glpX (RC1_1304).
7. D-Fructose 6-phosphate + D-Glyceraldehyde 3-phosphate <=> D-Erythrose 4-phosphate + D-Xylulose 5-phosphate (R01067, EC 2.2.1.1). Catalysed by transketolase: tkt (RC1_1817), RC1_3769, cbbT (RC1_4067).
8. D-Erythrose 4-phosphate + Glycerone phosphate <=> Sedoheptulose 1,7-bisphosphate. Sedoheptulose 1,7-bisphosphate <=> Glycerone phosphate + D-Erythrose 4-phosphate (R01829, EC 4.1.2.13). Catalysed by fructose-bisphosphate aldolase, class II: cbbA; fructose-bisphosphate aldolase, class I: fbaB.
9. From the product of step 7: D-Erythrose 4-phosphate + D-Fructose 6-phosphate <=> Sedoheptulose 7-phosphate + D-Glyceraldehyde 3-phosphate. Sedoheptulose 7-phosphate + D-Glyceraldehyde 3-phosphate <=> D-Erythrose 4-phosphate + D-Fructose 6-phosphate (R08575, EC 2.2.1.2). Catalysed by transaldolase: talC (RC1_2255).
10. From the product of step 8: Sedoheptulose 1,7-bisphosphate <=> Sedoheptulose 7-phosphate. Sedoheptulose 1,7-bisphosphate + H2O <=> Sedoheptulose 7-phosphate + Orthophosphate (R01845, EC 3.1.3.11, 3.1.3.37). Catalysed by fructose-1,6-bisphosphatase II / sedoheptulose-1,7-bisphosphatase: glpX.
11. Sedoheptulose 7-phosphate + D-Glyceraldehyde 3-phosphate <=> D-Ribose 5-phosphate + D-Xylulose 5-phosphate (R01641, EC 2.2.1.1). Catalysed by transketolase: tkt, RC1_3769, cbbT.
12. D-Ribose 5-phosphate <=> D-Ribulose 5-phosphate (R01056, EC 5.3.1.6). Catalysed by ribose 5-phosphate isomerase B: rpiB (RC1_1343).
13. From the product of step 11: D-Xylulose 5-phosphate <=> D-Ribulose 5-phosphate. D-Ribulose 5-phosphate <=> D-Xylulose 5-phosphate (R01529, EC 5.1.3.1). Catalysed by ribulose-phosphate 3-epimerase: rpe (RC1_2350), cbbE (RC1_4063).
14. D-Ribulose 5-phosphate <=> D-Ribulose 1,5-bisphosphate. ATP + D-Ribulose 5-phosphate <=> ADP + D-Ribulose 1,5-bisphosphate (R01523, EC 2.7.1.19). Catalysed by phosphoribulokinase: cbbP (RC1_4066).

Reaction sequence 2 (genes listed for only part of it):
1. Oxaloacetate + Propanoyl-CoA <=> 2-Methylcitrate. 2-Methylcitrate + CoA <=> Propanoyl-CoA + Oxaloacetate + H2O (R00931, EC 2.3.3.5). Catalysed by 2-methylcitrate synthase: prpC (RC1_3805).
2. 2-Methylcitrate <=> 2-Methyl-trans-aconitate. Reaction R11263. No gene is listed for this step.
3. 2-Methyl-trans-aconitate <=> (Z)-But-2-ene-1,2,3-tricarboxylate. Reaction R11264. No gene is listed for this step.
Alternative to steps 2-3: 2-Methylcitrate <=> (Z)-But-2-ene-1,2,3-tricarboxylate. 2-Methylcitrate <=> (Z)-But-2-ene-1,2,3-tricarboxylate + H2O (R04424, EC 4.2.1.79). Catalysed by 2-methylcitrate dehydratase: prpD (RC1_3806).
4. (Z)-But-2-ene-1,2,3-tricarboxylate <=> (2S,3R)-3-Hydroxybutane-1,2,3-tricarboxylate. (2S,3R)-3-Hydroxybutane-1,2,3-tricarboxylate <=> (Z)-But-2-ene-1,2,3-tricarboxylate + H2O (R04425, EC 4.2.1.99). Catalysed by aconitate hydratase A / 2-methylisocitrate dehydratase: acnA (RC1_3363).
5. (2S,3R)-3-Hydroxybutane-1,2,3-tricarboxylate <=> Succinate. (2S,3R)-3-Hydroxybutane-1,2,3-tricarboxylate <=> Pyruvate + Succinate (R00409, EC 4.1.3.30). Catalysed by isocitrate/methylisocitrate lyase: aceA (RC1_2686); methylisocitrate lyase: prpB (RC1_3804).
6. Succinate <=> Fumarate. Quinone + Succinate <=> Hydroquinone + Fumarate (R02164, EC 1.3.5.1). Catalysed by succinate dehydrogenase flavoprotein subunit: sdhA (RC1_3941); succinate dehydrogenase iron-sulfur subunit: sdhB (RC1_3942); succinate dehydrogenase cytochrome b subunit: sdhC (RC1_3939); succinate dehydrogenase membrane anchor subunit: sdhD (RC1_3940).
7. Fumarate <=> (S)-Malate. (S)-Malate <=> Fumarate + H2O (R01082, EC 4.2.1.2). Catalysed by fumarate hydratase, class II: fumC (RC1_1865).
8. (S)-Malate <=> Oxaloacetate. (S)-Malate + NAD+ <=> Oxaloacetate + NADH + H+ (R00342, EC 1.1.1.37). Catalysed by malate dehydrogenase: mdh (RC1_4080).

Reaction sequence 3:
1. Sulfate <=> Adenylyl sulfate. ATP + Sulfate <=> Diphosphate + Adenylyl sulfate (R00529, EC 2.7.7.4). Catalysed by bifunctional enzyme CysN/CysC: cysNC (RC1_2183); sulfate adenylyltransferase subunit 2: cysD (RC1_2182).
2. Adenylyl sulfate <=> 3'-Phosphoadenylyl sulfate. ATP + Adenylyl sulfate <=> ADP + 3'-Phosphoadenylyl sulfate (R00509, EC 2.7.1.25). Catalysed by bifunctional enzyme CysN/CysC: cysNC.
3. 3'-Phosphoadenylyl sulfate <=> Sulfite. Thioredoxin + 3'-Phosphoadenylyl sulfate <=> Thioredoxin disulfide + Sulfite + Adenosine 3',5'-bisphosphate (R02021, EC 1.8.4.8). Catalysed by phosphoadenosine phosphosulfate reductase: cysH (RC1_2181).
4. Sulfite <=> Hydrogen sulfide. Hydrogen sulfide + 3 NADP+ + 3 H2O <=> Sulfite + 3 NADPH + 3 H+ (R00858, EC 1.8.1.2). Catalysed by sulfite reductase (NADPH) flavoprotein alpha-component: RC1_0467; sulfite reductase (NADPH) hemoprotein beta-component: cysI (RC1_2179).

Reaction sequence 4:
1. (S)-Malate <=> Pyruvate + CO2. (S)-Malate + NADP+ <=> Pyruvate + CO2 + NADPH + H+ (R00216, EC 1.1.1.40). Catalysed by malate dehydrogenase (oxaloacetate-decarboxylating)(NADP+): dme (RC1_0405), tme (RC1_3260).
2. Pyruvate <=> Phosphoenolpyruvate. ATP + Pyruvate + Orthophosphate <=> AMP + Phosphoenolpyruvate + Diphosphate (R00206, EC 2.7.9.1). Catalysed by pyruvate, orthophosphate dikinase: ppdK (RC1_1667).

Reaction sequence 5 (genes listed for only part of it):
1. Acetyl-CoA <=> Pyruvate. Reaction R01196 or R10866. No gene is listed for this step.
2. Pyruvate <=> Phosphoenolpyruvate. ATP + Pyruvate + H2O <=> AMP + Phosphoenolpyruvate + Orthophosphate (R00199, EC 2.7.9.2). Catalysed by pyruvate, water dikinase: ppsA (RC1_3562). Alternatively: Reaction R00206 (ppdK), as in step 2 of reaction sequence 4.
3. Phosphoenolpyruvate <=> Oxaloacetate. Orthophosphate + Oxaloacetate <=> H2O + Phosphoenolpyruvate + CO2 (R00345, EC 4.1.1.31). Catalysed by phosphoenolpyruvate carboxylase: ppc (RC1_2446).
4. Oxaloacetate <=> (S)-Malate. Reaction R00342 (mdh), as in step 8 of reaction sequence 2.
5. (S)-Malate <=> Fumarate. Reaction R01082 (fumC), as in step 7 of reaction sequence 2.
6. Fumarate <=> Succinate. Reaction R02164 (sdhA, sdhB, sdhC, sdhD), as in step 6 of reaction sequence 2.
7. Succinate <=> Succinyl-CoA. ATP + Succinate + CoA <=> ADP + Orthophosphate + Succinyl-CoA (R00405, EC 6.2.1.5). Catalysed by succinyl-CoA synthetase alpha subunit: sucD (RC1_2188); succinyl-CoA synthetase beta subunit: sucC (RC1_2187).
8. Succinyl-CoA <=> 2-Oxoglutarate. Reaction R01197. No gene is listed for this step.
9. 2-Oxoglutarate <=> Isocitrate. Isocitrate + NADP+ <=> 2-Oxoglutarate + CO2 + NADPH + H+ (R00267, EC 1.1.1.42). Catalysed by isocitrate dehydrogenase: icd (RC1_0906).
10. Isocitrate <=> cis-Aconitate. Isocitrate <=> cis-Aconitate + H2O (R01900, EC 4.2.1.3). Catalysed by aconitate hydratase: acnA.
11. cis-Aconitate <=> Citrate. Citrate <=> cis-Aconitate + H2O (R01325, EC 4.2.1.3). Catalysed by aconitate hydratase: acnA.
12. Citrate <=> (3S)-Citryl-CoA. Reaction R01322. No gene is listed for this step.
13. (3S)-Citryl-CoA <=> Oxaloacetate + Acetyl-CoA. Reaction R00354. No gene is listed for this step.

Reaction sequence 6 (genes listed for only part of it):
1. beta-D-Glucose 6-phosphate <=> D-Glucono-1,5-lactone 6-phosphate. Reaction R02736 or R10907. No gene is listed for this step.
2. D-Glucono-1,5-lactone 6-phosphate <=> 6-Phospho-D-gluconate. Reaction R02035. No gene is listed for this step.
3. 6-Phospho-D-gluconate <=> D-Ribulose 5-phosphate. Reaction R01528 or R10221. No gene is listed for this step.
4. D-Ribulose 5-phosphate <=> D-Xylulose 5-phosphate. Reaction R01529 (rpe, cbbE), as in step 13 of reaction sequence 1.
5. From the product of step 3: D-Ribulose 5-phosphate <=> D-Ribose 5-phosphate. Reaction R01056 (rpiB), as in step 12 of reaction sequence 1.
6. D-Ribose 5-phosphate + D-Xylulose 5-phosphate <=> Sedoheptulose 7-phosphate + D-Glyceraldehyde 3-phosphate. Reaction R01641 (tkt, RC1_3769, cbbT), as in step 11 of reaction sequence 1.
7. Sedoheptulose 7-phosphate + D-Glyceraldehyde 3-phosphate <=> D-Erythrose 4-phosphate + D-Fructose 6-phosphate. Reaction R08575 (talC), as in step 9 of reaction sequence 1.
8. D-Erythrose 4-phosphate + D-Xylulose 5-phosphate <=> D-Fructose 6-phosphate + D-Glyceraldehyde 3-phosphate. Reaction R01067 (tkt, RC1_3769, cbbT), as in step 7 of reaction sequence 1.
9. D-Fructose 6-phosphate <=> alpha-D-Glucose 6-phosphate. alpha-D-Glucose 6-phosphate <=> D-Fructose 6-phosphate (R13199, EC 5.3.1.9). Catalysed by glucose-6-phosphate isomerase: pgi (RC1_3592).
10. alpha-D-Glucose 6-phosphate <=> beta-D-Glucose 6-phosphate (R02739, EC 5.3.1.9). Catalysed by glucose-6-phosphate isomerase: pgi.

Reaction sequence 7 (genes listed for only part of it):
1. Acetyl-CoA <=> Acetoacetyl-CoA. 2 Acetyl-CoA <=> CoA + Acetoacetyl-CoA (R00238, EC 2.3.1.16, 2.3.1.9). Catalysed by acetyl-CoA C-acetyltransferase: RC1_0397, fadA (RC1_1744), RC1_3948; acetyl-CoA acyltransferase: fadA (RC1_1948).
2. Acetoacetyl-CoA <=> (R)-3-Hydroxybutanoyl-CoA. (R)-3-Hydroxybutanoyl-CoA + NADP+ <=> Acetoacetyl-CoA + NADPH + H+ (R01977, EC 1.1.1.36). Catalysed by acetoacetyl-CoA reductase: phbB (RC1_3949).
3. (R)-3-Hydroxybutanoyl-CoA <=> Crotonoyl-CoA. (R)-3-Hydroxybutanoyl-CoA <=> Crotonoyl-CoA + H2O (R03027, EC 4.2.1.55). Catalysed by 3-hydroxybutyryl-CoA dehydratase: RC1_3580.
4. Crotonoyl-CoA <=> (2S)-Ethylmalonyl-CoA. Reaction R09291. No gene is listed for this step.
5. (2S)-Ethylmalonyl-CoA <=> (2R)-Ethylmalonyl-CoA (R09979, EC 5.1.99.1). Catalysed by methylmalonyl-CoA/ethylmalonyl-CoA epimerase: RC1_1223.
6. (2R)-Ethylmalonyl-CoA <=> (2S)-Methylsuccinyl-CoA. Reaction R09292. No gene is listed for this step.
7. (2S)-Methylsuccinyl-CoA <=> 2-Methylfumaryl-CoA. Reaction R09293. No gene is listed for this step.
8. 2-Methylfumaryl-CoA <=> L-erythro-3-Methylmalyl-CoA. Reaction R05076. No gene is listed for this step.
9. L-erythro-3-Methylmalyl-CoA <=> Propanoyl-CoA + Glyoxylate. Reaction R00934. No gene is listed for this step.
10. Glyoxylate <=> L-Malyl-CoA. Reaction R00473. No gene is listed for this step.
11. L-Malyl-CoA <=> (S)-Malate. Reaction R10612. No gene is listed for this step.
12. From the product of step 9: Propanoyl-CoA <=> (S)-Methylmalonyl-CoA. ATP + Propanoyl-CoA + HCO3- <=> ADP + Orthophosphate + (S)-Methylmalonyl-CoA (R01859, EC 6.4.1.3). Catalysed by propionyl-CoA carboxylase alpha subunit: pccA (RC1_0412); propionyl-CoA carboxylase beta subunit: pccB (RC1_0418).
13. (S)-Methylmalonyl-CoA <=> (R)-Methylmalonyl-CoA. (R)-Methylmalonyl-CoA <=> (S)-Methylmalonyl-CoA (R02765, EC 5.1.99.1). Catalysed by methylmalonyl-CoA/ethylmalonyl-CoA epimerase: RC1_1223.
14. (R)-Methylmalonyl-CoA <=> Succinyl-CoA (R00833, EC 5.4.99.2). Catalysed by methylmalonyl-CoA mutase: bhbA (RC1_3119).

Reaction sequence 8 (genes listed for only part of it):
1. Glycine <=> L-Serine. 5,10-Methylenetetrahydrofolate + Glycine + H2O <=> Tetrahydrofolate + L-Serine (R00945, EC 2.1.2.1). Catalysed by glycine hydroxymethyltransferase: glyA (RC1_1342).
2. L-Serine <=> Hydroxypyruvate. Reaction R00588. No gene is listed for this step.
3. Hydroxypyruvate <=> D-Glycerate. D-Glycerate + NAD+ <=> Hydroxypyruvate + NADH + H+ (R01388, EC 1.1.1.26, 1.1.1.81). Catalysed by glyoxylate reductase: gyaR (RC1_3133); glyoxylate/hydroxypyruvate reductase: RC1_3398.
4. D-Glycerate <=> 2-Phospho-D-glycerate. D-Glycerate + ATP <=> 2-Phospho-D-glycerate + ADP (R08572, EC 2.7.1.165). Catalysed by glycerate 2-kinase: ttuD (RC1_2136).
5. 2-Phospho-D-glycerate <=> Phosphoenolpyruvate. 2-Phospho-D-glycerate <=> Phosphoenolpyruvate + H2O (R00658, EC 4.2.1.11). Catalysed by enolase 1/2/3: eno (RC1_0117).
6. Phosphoenolpyruvate <=> Oxaloacetate. Reaction R00345 (ppc), as in step 3 of reaction sequence 5.
7. Oxaloacetate <=> (S)-Malate. Reaction R00342 (mdh), as in step 8 of reaction sequence 2.
8. (S)-Malate <=> L-Malyl-CoA. Reaction R01256. No gene is listed for this step.
9. L-Malyl-CoA <=> Glyoxylate. Reaction R00473. No gene is listed for this step.
10. Glyoxylate <=> Glycine. Reaction R00588. No gene is listed for this step.

Reaction sequence 9 (genes listed for only part of it):
1. Nitrate <=> Nitrite. Nitrite + Acceptor + H2O <=> Nitrate + Reduced acceptor (R00798, EC 1.7.99.-). Catalysed by nitrate reductase (cytochrome): napA (RC1_0457); nitrate reductase (cytochrome), electron transfer subunit: napB (RC1_0458).
Alternative to step 1: Nitrate => Nitrite. 2 Ferrocytochrome + Nitrate <=> 2 Ferricytochrome + Nitrite + H2O (R03071, EC 1.9.6.1). Catalysed by nitrate reductase (cytochrome): napA.
2. Nitrite <=> Nitric oxide. Reaction R00783 or R00785. No gene is listed for this step.
3. Nitric oxide <=> Nitrous oxide. 2 Nitric oxide + 2 Ferrocytochrome c + 2 H+ <=> Nitrous oxide + 2 Ferricytochrome c + H2O (R00294, EC 1.7.2.5). Catalysed by nitric oxide reductase subunit B: norB (RC1_3976).
4. Nitrous oxide <=> Nitrogen. Nitrogen + 2 Ferricytochrome c + H2O <=> Nitrous oxide + 2 Ferrocytochrome c + 2 H+ (R02804, EC 1.7.2.4). Catalysed by nitrous-oxide reductase: nosZ (RC1_3912).

Reaction sequence 10 (genes listed for only part of it):
1. S,S-Dimethyl-beta-propiothetin <=> 3-(Methylthio)propanoate. Reaction R10333. No gene is listed for this step.
2. 3-(Methylthio)propanoate <=> 3-(Methylthio)propanoyl-CoA. ATP + 3-(Methylthio)propanoate + CoA <=> AMP + Diphosphate + 3-(Methylthio)propanoyl-CoA (R10820, EC 6.2.1.44). Catalysed by 3-(methylthio)propionyl---CoA ligase: alkK (RC1_3286).
3. 3-(Methylthio)propanoyl-CoA <=> 3-(Methylthio)acryloyl-CoA. 3-(Methylthio)propanoyl-CoA + Acceptor <=> 3-(Methylthio)acryloyl-CoA + Reduced acceptor (R11130, EC 1.3.99.41). Catalysed by 3-(methylsulfanyl)propanoyl-CoA dehydrogenase: RC1_1632, RC1_1946.
4. 3-(Methylthio)acryloyl-CoA <=> Methanethiol + Acetaldehyde. Reaction R10936. No gene is listed for this step.

Further reactions:
Acetyl-CoA <=> Malonyl-CoA. ATP + Acetyl-CoA + HCO3- <=> ADP + Orthophosphate + Malonyl-CoA (R00742, EC 6.4.1.2). Catalysed by acetyl-CoA carboxylase, biotin carboxylase subunit: accC (RC1_0928); acetyl-CoA carboxylase carboxyl transferase subunit alpha: accA (RC1_2670); acetyl-CoA carboxylase carboxyl transferase subunit beta: accD (RC1_2833); acetyl-CoA carboxylase biotin carboxyl carrier protein: accB (RC1_0929).
3-Hydroxypropionyl-CoA <=> Propenoyl-CoA. 3-Hydroxypropionyl-CoA <=> Propenoyl-CoA + H2O (R03045, EC 4.2.1.17). Catalysed by enoyl-CoA hydratase: RC1_3054; 3-hydroxyacyl-CoA dehydrogenase / enoyl-CoA hydratase / 3-hydroxybutyryl-CoA epimerase: fadJ (RC1_1743).
Crotonoyl-CoA <=> (S)-3-Hydroxybutanoyl-CoA. (S)-3-Hydroxybutanoyl-CoA <=> Crotonoyl-CoA + H2O (R03026, EC 4.2.1.17). Catalysed by enoyl-CoA hydratase: RC1_3054; 3-hydroxyacyl-CoA dehydrogenase / enoyl-CoA hydratase / 3-hydroxybutyryl-CoA epimerase: fadJ.
(S)-3-Hydroxybutanoyl-CoA <=> Acetoacetyl-CoA. (S)-3-Hydroxybutanoyl-CoA + NAD+ <=> Acetoacetyl-CoA + NADH + H+ (R01975, EC 1.1.1.35). Catalysed by 3-hydroxyacyl-CoA dehydrogenase / enoyl-CoA hydratase / 3-hydroxybutyryl-CoA epimerase: fadJ; 3-hydroxyacyl-CoA dehydrogenase: RC1_0547, RC1_1947.
Oxaloacetate + Acetyl-CoA <=> Citrate. Citrate + CoA <=> Acetyl-CoA + H2O + Oxaloacetate (R00351, EC 2.3.3.1, 2.3.3.5). Catalysed by citrate synthase: gltA (RC1_1192); 2-methylcitrate synthase: prpC.
Isocitrate <=> Oxalosuccinate. Isocitrate + NADP+ <=> Oxalosuccinate + NADPH + H+ (R01899, EC 1.1.1.42). Catalysed by isocitrate dehydrogenase: icd.
Oxalosuccinate <=> 2-Oxoglutarate. Oxalosuccinate <=> 2-Oxoglutarate + CO2 (R00268, EC 1.1.1.42). Catalysed by isocitrate dehydrogenase: icd.
2-Oxoglutarate <=> L-Glutamate. L-Glutamate + NADP+ + H2O <=> 2-Oxoglutarate + Ammonia + NADPH + H+ (R00248, EC 1.4.1.13). Catalysed by glutamate synthase (NADPH) large chain: gltB (RC1_3193); glutamate synthase (NADPH) small chain: gltD (RC1_3195).
5-Oxopentanoate <=> Glutarate. 5-Oxopentanoate + NAD+ + H2O <=> Glutarate + NADH + H+ (R02401, EC 1.2.1.20). Catalysed by succinate-semialdehyde dehydrogenase / glutarate-semialdehyde dehydrogenase: gabD (RC1_1593).
Glutarate <=> Glutaryl-CoA. Glutarate + Succinyl-CoA <=> Glutaryl-CoA + Succinate (R13035, EC 2.8.3.-). Catalysed by glutaryl-CoA transferase: RC1_1521.
Glutaryl-CoA <=> Crotonoyl-CoA. Glutaryl-CoA + Electron-transferring flavoprotein <=> Crotonoyl-CoA + Reduced electron-transferring flavoprotein + CO2 (R02488, EC 1.3.8.6). Catalysed by glutaryl-CoA dehydrogenase: gcdH (RC1_0143).
5-Carboxy-2-pentenoyl-CoA <=> (3S)-3-Hydroxyadipyl-CoA. 5-Carboxy-2-pentenoyl-CoA + H2O <=> (3S)-3-Hydroxyadipyl-CoA (R06942, EC 4.2.1.17). Catalysed by enoyl-CoA hydratase: RC1_3054; 3-hydroxyacyl-CoA dehydrogenase / enoyl-CoA hydratase / 3-hydroxybutyryl-CoA epimerase: fadJ.
(3S)-3-Hydroxyadipyl-CoA <=> 3-Oxoadipyl-CoA. (3S)-3-Hydroxyadipyl-CoA + NAD+ <=> 3-Oxoadipyl-CoA + NADH + H+ (R06941, EC 1.1.1.157, 1.1.1.35). Catalysed by 3-hydroxybutyryl-CoA dehydrogenase: hbd (RC1_4107); 3-hydroxyacyl-CoA dehydrogenase / enoyl-CoA hydratase / 3-hydroxybutyryl-CoA epimerase: fadJ.
3-Oxoadipyl-CoA <=> Succinyl-CoA. Succinyl-CoA + Acetyl-CoA <=> CoA + 3-Oxoadipyl-CoA (R00829, EC 2.3.1.16). Catalysed by acetyl-CoA acyltransferase: fadA.
Acetate <=> Acetyl-CoA. ATP + Acetate + CoA <=> AMP + Diphosphate + Acetyl-CoA (R00235, EC 6.2.1.1). Catalysed by acetyl-CoA synthetase: acsA (RC1_2336), RC1_3030.
10-Formyltetrahydrofolate <=> 5,10-Methenyltetrahydrofolate. 5,10-Methenyltetrahydrofolate + H2O <=> 10-Formyltetrahydrofolate + H+ (R01655, EC 3.5.4.9). Catalysed by methylenetetrahydrofolate dehydrogenase (NADP+) / methenyltetrahydrofolate cyclohydrolase: folD (RC1_2876).
5,10-Methenyltetrahydrofolate <=> 5,10-Methylenetetrahydrofolate. 5,10-Methylenetetrahydrofolate + NADP+ <=> 5,10-Methenyltetrahydrofolate + NADPH (R01220, EC 1.5.1.5). Catalysed by methylenetetrahydrofolate dehydrogenase (NADP+) / methenyltetrahydrofolate cyclohydrolase: folD.
5,10-Methylenetetrahydrofolate <=> 5-Methyltetrahydrofolate. 5-Methyltetrahydrofolate + NAD+ <=> 5,10-Methylenetetrahydrofolate + NADH + H+ (R07168, EC 1.5.1.54). Catalysed by methylenetetrahydrofolate reductase (NADH): metF (RC1_2050).
(2R)-3-Sulfolactate <=> 3-Sulfopyruvate. (2R)-3-Sulfolactate + NAD+ <=> 3-Sulfopyruvate + NADH + H+ (R07136, EC 1.1.1.37). Catalysed by malate dehydrogenase: mdh.
L-Aspartate <=> 4-Phospho-L-aspartate. ATP + L-Aspartate <=> ADP + 4-Phospho-L-aspartate (R00480, EC 2.7.2.4). Catalysed by aspartate kinase: lysC (RC1_2646).
4-Phospho-L-aspartate <=> L-Aspartate 4-semialdehyde. L-Aspartate 4-semialdehyde + Orthophosphate + NADP+ <=> 4-Phospho-L-aspartate + NADPH + H+ (R02291, EC 1.2.1.11). Catalysed by aspartate-semialdehyde dehydrogenase: asd (RC1_3933).
D-Fructose 6-phosphate <=> D-Fructose 1,6-bisphosphate. ATP + D-Fructose 6-phosphate <=> ADP + D-Fructose 1,6-bisphosphate (R00756, EC 2.7.1.11). Catalysed by ATP-dependent phosphofructokinase / diphosphate-dependent phosphofructokinase: RC1_1852.
Oxaloacetate <=> Phosphoenolpyruvate. ATP + Oxaloacetate <=> ADP + Phosphoenolpyruvate + CO2 (R00341, EC 4.1.1.49). Catalysed by phosphoenolpyruvate carboxykinase (ATP): pckA (RC1_2822).
Acetaldehyde <=> Acetate. Acetaldehyde + NAD+ + H2O <=> Acetate + NADH + H+ (R00710, EC 1.2.1.3). Catalysed by aldehyde dehydrogenase (NAD+): betB (RC1_1358).
Acetylene <=> Ethylene. Acetylene + Reduced ferredoxin + 2 H+ + ATP + H2O <=> Ethylene + Oxidized ferredoxin + ADP + Orthophosphate (R05496, EC 1.18.6.1). Catalysed by nitrogenase molybdenum-iron protein alpha chain: nifD (RC1_3682); nitrogenase iron protein NifH: nifH (RC1_3683); nitrogenase molybdenum-iron protein beta chain: nifK (RC1_3681).
Glycolate <=> Glyoxylate. Glycolate + NADP+ <=> Glyoxylate + NADPH + H+ (R00465, EC 1.1.1.79). Catalysed by glyoxylate/hydroxypyruvate reductase: RC1_3398.
Glycolate <=> Glyoxylate. Glycolate + Oxygen <=> Glyoxylate + Hydrogen peroxide (R00475, EC 1.1.3.15). Catalysed by glycolate dehydrogenase FAD-linked subunit: glcD (RC1_2152); glycolate dehydrogenase FAD-binding subunit: glcE (RC1_2151); glycolate dehydrogenase iron-sulfur subunit: glcF (RC1_2148).
Glycolate <=> Glyoxylate. Glycolate + Acceptor <=> Glyoxylate + Reduced acceptor (R00476, EC 1.1.99.14). Catalysed by glycolate dehydrogenase FAD-linked subunit: glcD; glycolate dehydrogenase FAD-binding subunit: glcE; glycolate dehydrogenase iron-sulfur subunit: glcF.
Glycolate <=> Glyoxylate. Glycolate + NAD+ <=> Glyoxylate + NADH + H+ (R00717, EC 1.1.1.26). Catalysed by glyoxylate reductase: gyaR.
Succinate <=> Succinyl-CoA. Succinyl-CoA + Acetate <=> Acetyl-CoA + Succinate (R10343, EC 2.8.3.18). Catalysed by succinyl-CoA:acetate CoA-transferase: RC1_0310.
Fumarate + Acetoacetate <=> 4-Fumarylacetoacetate. Acetoacetate + Fumarate <=> 4-Fumarylacetoacetate + H2O (R01364, EC 3.7.1.2). Catalysed by fumarylacetoacetate (FAA) hydrolase: RC1_2509.
(S)-Malate <=> Glyoxylate. (S)-Malate + CoA <=> Acetyl-CoA + H2O + Glyoxylate (R00472, EC 2.3.3.9). Catalysed by malate synthase: aceB (RC1_2688).
Pyruvate <=> Phosphoenolpyruvate. ATP + Pyruvate <=> ADP + Phosphoenolpyruvate (R00200, EC 2.7.1.40). Catalysed by pyruvate kinase: pyk (RC1_2135), RC1_2401.
Pyruvate <=> Acetyl-CoA. Pyruvate + CoA + NAD+ <=> Acetyl-CoA + CO2 + NADH + H+ (R00209, EC 1.2.1.104). Catalysed by pyruvate dehydrogenase E1 component subunit alpha: pdhA (RC1_0119); pyruvate dehydrogenase E1 component subunit beta: pdhB (RC1_0120); pyruvate dehydrogenase E1 component: RC1_1251; dihydrolipoyl dehydrogenase: pdhD (RC1_0122), lpdA (RC1_2259); pyruvate dehydrogenase E2 component (dihydrolipoyllysine-residue acetyltransferase): pdhC (RC1_0121).
Succinate semialdehyde <=> Succinate. Succinate semialdehyde + NAD+ + H2O <=> Succinate + NADH + H+ (R00713, EC 1.2.1.16). Catalysed by succinate-semialdehyde dehydrogenase / glutarate-semialdehyde dehydrogenase: gabD.
Succinate semialdehyde <=> Succinate. Succinate semialdehyde + NADP+ + H2O <=> Succinate + NADPH + H+ (R00714, EC 1.2.1.16, 1.2.1.79). Catalysed by succinate-semialdehyde dehydrogenase / glutarate-semialdehyde dehydrogenase: gabD.
(S)-3-Hydroxybutanoyl-CoA <=> Acetoacetyl-CoA. (S)-3-Hydroxybutanoyl-CoA + NADP+ <=> Acetoacetyl-CoA + NADPH + H+ (R01976, EC 1.1.1.157). Catalysed by 3-hydroxybutyryl-CoA dehydrogenase: hbd.
L-Glutamate <=> L-Glutamine. 2 L-Glutamate + NADP+ <=> L-Glutamine + 2-Oxoglutarate + NADPH + H+ (R00114, EC 1.4.1.13). Catalysed by glutamate synthase (NADPH) large chain: gltB; glutamate synthase (NADPH) small chain: gltD.

The pathway described above: Microbial metabolism in diverse environments - Rhodospirillum centenum
KEGG pathway rce01120
Class: Pathway map
